Pathway: Carbon fixation pathways in prokaryotes - Clostridium acetobutylicum DSM 1731
KEGG pathway cae00720
Organism: Clostridium acetobutylicum DSM 1731 (Prokaryotes > Bacteria > Clostridia > Clostridium)
Genes are placed on KEGG's reference pathway by orthology. The organism may not use every step.
Class: Metabolism > Energy metabolism

Phosphate acetyltransferase-acetate kinase pathway, acetyl-CoA => acetate (module M00579, complete in this genome):
Step 1: Acetyl-CoA <=> Acetyl phosphate. Acetyl-CoA + Orthophosphate <=> CoA + Acetyl phosphate (R00230, EC 2.3.1.8). Catalysed by phosphate acetyltransferase: pta (SMB_G1767).
Step 2: Acetyl phosphate <=> Acetate. ATP + Acetate <=> ADP + Acetyl phosphate (R00315, EC 2.7.2.1). Catalysed by acetate kinase: ackA (SMB_G1768).

Reductive citrate cycle (Arnon-Buchanan cycle) (module M00173, partly present):
Step 1: Acetyl-CoA => Pyruvate. 2 Reduced ferredoxin + Acetyl-CoA + CO2 + 2 H+ <=> 2 Oxidized ferredoxin + Pyruvate + CoA (R01196, EC 1.2.7.1, 1.2.7.11). Catalysed by 2-oxoglutarate/2-oxoacid ferredoxin oxidoreductase subunit alpha: korA (SMB_G2494); 2-oxoglutarate/2-oxoacid ferredoxin oxidoreductase subunit beta: SMB_G2493; pyruvate-ferredoxin/flavodoxin oxidoreductase: nifJ (SMB_G2262), nifJ (SMB_G2534). Alternatively: Pyruvate + CoA + Oxidized flavodoxin <=> Acetyl-CoA + CO2 + Reduced flavodoxin (R10866, EC 1.2.8.1). Catalysed by pyruvate-ferredoxin/flavodoxin oxidoreductase: nifJ.
Step 2: Pyruvate => Phosphoenolpyruvate. ATP + Pyruvate + H2O <=> AMP + Phosphoenolpyruvate + Orthophosphate (R00199, EC 2.7.9.2). Catalysed by pyruvate, water dikinase: yvkC (SMB_G0813).
Step 3: Phosphoenolpyruvate => Oxaloacetate. Reaction R00345. No gene is listed for this step.
* Alternative to steps 2-3: Pyruvate => Oxaloacetate. ATP + Pyruvate + HCO3- <=> ADP + Orthophosphate + Oxaloacetate (R00344, EC 6.4.1.1). Catalysed by pyruvate carboxylase: pyc (SMB_G2695).
Step 4: Oxaloacetate => (S)-Malate. Reaction R00342. No gene is listed for this step.
Step 5: (S)-Malate <=> Fumarate. (S)-Malate <=> Fumarate + H2O (R01082, EC 4.2.1.2). Catalysed by fumarate hydratase subunit alpha: SMB_G3127; fumarate hydratase subunit beta: fumB (SMB_G3126).
Step 6: Fumarate <=> Succinate. Reaction R02164 or R00402. No gene is listed for this step.
Step 7: Succinate => Succinyl-CoA. Reaction R00405. No gene is listed for this step.
Step 8: Succinyl-CoA => 2-Oxoglutarate. 2 Reduced ferredoxin + Succinyl-CoA + CO2 + 2 H+ <=> 2 Oxidized ferredoxin + 2-Oxoglutarate + CoA (R01197, EC 1.2.7.11, 1.2.7.3). Catalysed by 2-oxoglutarate/2-oxoacid ferredoxin oxidoreductase subunit alpha: korA; 2-oxoglutarate/2-oxoacid ferredoxin oxidoreductase subunit beta: SMB_G2493.
Step 9: 2-Oxoglutarate => Isocitrate. Reaction R00267. No gene is listed for this step.
Step 10: Isocitrate => cis-Aconitate. Isocitrate <=> cis-Aconitate + H2O (R01900, EC 4.2.1.3). Catalysed by aconitate hydratase A / 2-methylisocitrate dehydratase: leuC1 (SMB_G0988).
Step 11: cis-Aconitate => Citrate. Citrate <=> cis-Aconitate + H2O (R01325, EC 4.2.1.3). Catalysed by aconitate hydratase A / 2-methylisocitrate dehydratase: leuC1.
Step 12: Citrate => (3S)-Citryl-CoA. Reaction R01322. No gene is listed for this step.
Step 13: (3S)-Citryl-CoA => Oxaloacetate + Acetyl-CoA. Reaction R00354. No gene is listed for this step.

Further reactions:
* Acetyl-CoA => Malonyl-CoA. ATP + Acetyl-CoA + HCO3- <=> ADP + Orthophosphate + Malonyl-CoA (R00742, EC 6.4.1.2). Catalysed by acetyl-CoA carboxylase, biotin carboxylase subunit: accC (SMB_G3611); acetyl-CoA carboxylase carboxyl transferase subunit alpha: accA (SMB_G3609); acetyl-CoA carboxylase carboxyl transferase subunit beta: accD (SMB_G3610); acetyl-CoA carboxylase biotin carboxyl carrier protein: SMB_G2323, accB (SMB_G3613).
* Acetoacetyl-CoA => Acetyl-CoA. 2 Acetyl-CoA <=> CoA + Acetoacetyl-CoA (R00238, EC 2.3.1.9). Catalysed by acetyl-CoA C-acetyltransferase: SMB_G2909, thil (SMB_P077).
* CO2 => CO. CO + H2O + 2 Oxidized ferredoxin <=> CO2 + 2 Reduced ferredoxin + 2 H+ (R07157, EC 1.2.7.4). Catalysed by anaerobic carbon-monoxide dehydrogenase catalytic subunit: cooS (SMB_G0117), SMB_G2533.
* Formate + Tetrahydrofolate => 10-Formyltetrahydrofolate. Tetrahydrofolate + Formate + ATP <=> ADP + Orthophosphate + 10-Formyltetrahydrofolate (R00943, EC 6.3.4.3). Catalysed by formate--tetrahydrofolate ligase: fhs (SMB_G3238).
* 10-Formyltetrahydrofolate => 5,10-Methenyltetrahydrofolate. 5,10-Methenyltetrahydrofolate + H2O <=> 10-Formyltetrahydrofolate + H+ (R01655, EC 3.5.4.9). Catalysed by methylenetetrahydrofolate dehydrogenase (NADP+) / methenyltetrahydrofolate cyclohydrolase: folD (SMB_G2116); methenyltetrahydrofolate cyclohydrolase: fchA (SMB_G2344).
* 5,10-Methenyltetrahydrofolate => 5,10-Methylenetetrahydrofolate. 5,10-Methylenetetrahydrofolate + NADP+ <=> 5,10-Methenyltetrahydrofolate + NADPH (R01220, EC 1.5.1.5). Catalysed by methylenetetrahydrofolate dehydrogenase (NADP+) / methenyltetrahydrofolate cyclohydrolase: folD.

Modules complete in this genome:
* Phosphate acetyltransferase-acetate kinase pathway, acetyl-CoA => acetate (M00579)
